One subsystem of iCZ843_H_2 (abzuniga22/gem3), a genome-scale metabolic model of an organism or community that the file does not name: 10 reactions and 7 genes.
The model file names no subsystems; reactions are grouped by the subsystem or pathway that their identifiers have in BiGG, VMH, KEGG or MetaCyc, so a group may be only a fragment of its pathway.

reaction | equation | compartment | EC | gene rule | PMID
Dihydrofolate reductase (NAD+) | 7,8-Dihydrofolate + H+ + NADH => NAD+ + 5,6,7,8-Tetrahydrofolate | cytoplasm | 1.5.1.3 | maker_Scaffold_2594-augustus-gene-0.16 | -
5-Formiminotetrahydrofolate ammonia-lyase (cyclizing) | 5,10-Methenyltetrahydrofolate + Ammonium => 5-Formiminotetrahydrofolate + 3 H+ | cytoplasm | 4.3.1.4 | snap_masked_Scaffold_352-abinit-gene-0.78 | -
5-Formyltetrahydrofolate cyclo-ligase (ADP-forming) | 5-Formyltetrahydrofolate + ATP + H+ => ADP + 5,10-Methenyltetrahydrofolate + Phosphate | mitochondrion | 6.3.3.2 | maker_Scaffold_1512-augustus-gene-0.95 | -
5,10-Methenyltetrahydrofolate aminomethyltransferase | 5-Formyltetrahydrofolate + 2 H+ => H2O + 5,10-Methenyltetrahydrofolate | mitochondrion | 2.1.2.10 | maker_Scaffold_801-augustus-gene-0.50 | -
5-methyltetrahydrofolate:NAD+ oxidoreductase | H+ + 5,10-Methylenetetrahydrofolate + NADH => 5-Methyltetrahydrofolate + NAD+ | mitochondrion | 1.5.1.20 | maker_Scaffold_127-snap-gene-0.88 | -
5-Methyltetrahydrofolate:L-homocysteine S-methyltransferase | 5-Methyltetrahydrofolate + L-Homocysteine <=> L-Methionine + 5,6,7,8-Tetrahydrofolate | mitochondrion | 2.1.1.13 | maker_Scaffold_1215-snap-gene-0.6 | -
N2-Formyl-N1-(5-phospho-D-ribosyl)glycinamide formyltransferase, mitochondria | N2-Formyl-N1-(5-phospho-D-ribosyl)glycinamide + 3 H+ + 5,6,7,8-Tetrahydrofolate => N1-(5-Phospho-D-ribosyl)glycinamide + H2O + 5,10-Methenyltetrahydrofolate | mitochondrion | 2.1.2.2 | maker_Scaffold_266-augustus-gene-0.188 | -
10-Formyltetrahydrofolate:5'-phosphoribosylglycinamide formyltransferase, mitochondria | 10-Formyltetrahydrofolate + N1-(5-Phospho-D-ribosyl)glycinamide <=> N2-Formyl-N1-(5-phospho-D-ribosyl)glycinamide + H+ + 5,6,7,8-Tetrahydrofolate | mitochondrion | 2.1.2.2 | maker_Scaffold_266-augustus-gene-0.188 | -
N2-Formyl-N1-(5-phospho-D-ribosyl)glycinamide formyltransferase, chloroplast | N2-Formyl-N1-(5-phospho-D-ribosyl)glycinamide + 3 H+ + 5,6,7,8-Tetrahydrofolate => N1-(5-Phospho-D-ribosyl)glycinamide + H2O + 5,10-Methenyltetrahydrofolate | chloroplast | 2.1.2.2 | maker_Scaffold_266-augustus-gene-0.188 | -
10-Formyltetrahydrofolate:5'-phosphoribosylglycinamide formyltransferase, chloroplast | 10-Formyltetrahydrofolate + N1-(5-Phospho-D-ribosyl)glycinamide <=> N2-Formyl-N1-(5-phospho-D-ribosyl)glycinamide + H+ + 5,6,7,8-Tetrahydrofolate | chloroplast | 2.1.2.2 | maker_Scaffold_266-augustus-gene-0.188 | -

Genes: maker_Scaffold_2594-augustus-gene-0.16, maker_Scaffold_266-augustus-gene-0.188, snap_masked_Scaffold_352-abinit-gene-0.78, maker_Scaffold_1512-augustus-gene-0.95, maker_Scaffold_1215-snap-gene-0.6, maker_Scaffold_801-augustus-gene-0.50, maker_Scaffold_127-snap-gene-0.88

Subsystem: One carbon pool by folate